One subsystem of AGORA2 Staphylococcus epidermidis NIHLM070, a genome-scale metabolic model of Staphylococcus epidermidis NIHLM070, version 2.01: 9 reactions and 7 genes.

1. acetyl-CoA C-acyltransferase (butanoyl-CoA) (r), EC 2.3.1.16
   Acetyl-CoA + Butanoyl-CoA ⇌ 3-Oxohexanoyl-CoA + CoA  (cytosol)
   Genes: (Staphylococcus_epidermidis_NIHLM070__.RAST.CDS.2296 or Staphylococcus_epidermidis_NIHLM070__.RAST.CDS.1562) or (Staphylococcus_epidermidis_NIHLM070__.RAST.CDS.1562 or Staphylococcus_epidermidis_NIHLM070__.RAST.CDS.2296)

2. acetyl-CoA C-acyltransferase (hexanoyl-CoA) (r), EC 2.3.1.16
   Acetyl-CoA + Hexanoyl-CoA (n-C6:0CoA) ⇌ 3-Oxooctanoyl-CoA + CoA  (cytosol)
   Genes: Staphylococcus_epidermidis_NIHLM070__.RAST.CDS.1562 or Staphylococcus_epidermidis_NIHLM070__.RAST.CDS.2296

3. acetyl-CoA C-acyltransferase (octanoyl-CoA) (r), EC 2.3.1.16
   Acetyl-CoA + Octanoyl-CoA (n-C8:0CoA) ⇌ 3-Oxodecanoyl-CoA + CoA  (cytosol)
   Genes: Staphylococcus_epidermidis_NIHLM070__.RAST.CDS.1562 or Staphylococcus_epidermidis_NIHLM070__.RAST.CDS.2296

4. acetyl-CoA C-acyltransferase (decanoyl-CoA) (r), EC 2.3.1.16
   Acetyl-CoA + Decanoyl-CoA (n-C10:0CoA) ⇌ 3-Oxododecanoyl-CoA + CoA  (cytosol)
   Genes: Staphylococcus_epidermidis_NIHLM070__.RAST.CDS.1562 or Staphylococcus_epidermidis_NIHLM070__.RAST.CDS.2296

5. acetyl-CoA C-acyltransferase (dodecanoyl-CoA) (r), EC 2.3.1.16
   Acetyl-CoA + Dodecanoyl-CoA (n-C12:0CoA) ⇌ 3-Oxotetradecanoyl-CoA + CoA  (cytosol)
   Genes: Staphylococcus_epidermidis_NIHLM070__.RAST.CDS.1562 or Staphylococcus_epidermidis_NIHLM070__.RAST.CDS.2296

6. acetyl-CoA C-acyltransferase (tetradecanoyl-CoA) (r), EC 2.3.1.16
   Acetyl-CoA + Tetradecanoyl-CoA (n-C14:0CoA) ⇌ 3-oxopalmitoyl-CoA(4-) + CoA  (cytosol)
   Genes: Staphylococcus_epidermidis_NIHLM070__.RAST.CDS.1562 or Staphylococcus_epidermidis_NIHLM070__.RAST.CDS.2296

7. Acetyl Coenzyme A Carboxylase, EC 6.4.1.2
   Acetyl-CoA + ATP + Bicarbonate → ADP + H+ + Malonyl-CoA + phosphate  (cytosol)
   Genes: Staphylococcus_epidermidis_NIHLM070__.RAST.CDS.907 or Staphylococcus_epidermidis_NIHLM070__.RAST.CDS.908

8. Malonyl Coenzyme A-Acp Transacylase, EC 2.3.1.85
   acyl carrier protein + Malonyl-CoA ⇌ CoA + Malonyl-[acyl-carrier protein]  (cytosol)
   Genes: Staphylococcus_epidermidis_NIHLM070__.RAST.CDS.332

9. Acetyl Coenzyme A Acp Transacylase, EC 2.3.1.38
   acyl carrier protein + Acetyl-CoA ⇌ Acetyl-ACP + CoA  (cytosol)
   Genes: Staphylococcus_epidermidis_NIHLM070__.RAST.CDS.1963 and Staphylococcus_epidermidis_NIHLM070__.RAST.CDS.1964

Subsystem: Fatty acid oxidation